Histidine metabolism - Burkholderia thailandensis 2002721643
KEGG pathway bthl00340
Organism: Burkholderia thailandensis 2002721643 (Prokaryotes > Bacteria > Betaproteobacteria > Burkholderia)
Projected from a reference pathway through KEGG orthologs, so not all of it need apply to this organism.
Class: Metabolism > Amino acid metabolism

## Histidine biosynthesis, PRPP => histidine (module M00026, complete in this genome)
Step 1: 5-Phospho-alpha-D-ribose 1-diphosphate <=> 1-(5-Phospho-D-ribosyl)-ATP. 1-(5-Phospho-D-ribosyl)-ATP + Diphosphate <=> ATP + 5-Phospho-alpha-D-ribose 1-diphosphate (R01071, EC 2.4.2.17). Catalysed by ATP phosphoribosyltransferase: hisG (BG87_892); ATP phosphoribosyltransferase regulatory subunit: hisZ (BG87_2144).
Step 2: 1-(5-Phospho-D-ribosyl)-ATP => Phosphoribosyl-AMP. 1-(5-Phospho-D-ribosyl)-ATP + H2O <=> Phosphoribosyl-AMP + Diphosphate (R04035, EC 3.6.1.31). Catalysed by phosphoribosyl-ATP pyrophosphohydrolase: hisE (BG87_901).
Step 3: Phosphoribosyl-AMP => 5-(5-Phospho-D-ribosylaminoformimino)-1-(5-phosphoribosyl)-imidazole-4-carboxamide. Phosphoribosyl-AMP + H2O <=> 5-(5-Phospho-D-ribosylaminoformimino)-1-(5-phosphoribosyl)-imidazole-4-carboxamide (R04037, EC 3.5.4.19). Catalysed by phosphoribosyl-AMP cyclohydrolase: BG87_900.
Step 4: 5-(5-Phospho-D-ribosylaminoformimino)-1-(5-phosphoribosyl)-imidazole-4-carboxamide <=> N-(5'-Phospho-D-1'-ribulosylformimino)-5-amino-1-(5''-phospho-D-ribosyl)-4-imidazolecarboxamide (R04640, EC 5.3.1.16). Catalysed by phosphoribosylformimino-5-aminoimidazole carboxamide ribotide isomerase: hisA (BG87_898).
Step 5: N-(5'-Phospho-D-1'-ribulosylformimino)-5-amino-1-(5''-phospho-D-ribosyl)-4-imidazolecarboxamide => D-erythro-1-(Imidazol-4-yl)glycerol 3-phosphate. N-(5'-Phospho-D-1'-ribulosylformimino)-5-amino-1-(5''-phospho-D-ribosyl)-4-imidazolecarboxamide + L-Glutamine <=> D-erythro-1-(Imidazol-4-yl)glycerol 3-phosphate + 1-(5'-Phosphoribosyl)-5-amino-4-imidazolecarboxamide + L-Glutamate (R04558, EC 4.3.2.10). Catalysed by imidazole glycerol-phosphate synthase subunit HisF: hisF (BG87_899); imidazole glycerol-phosphate synthase subunit HisH: hisH (BG87_897).
Step 6: D-erythro-1-(Imidazol-4-yl)glycerol 3-phosphate => 3-(Imidazol-4-yl)-2-oxopropyl phosphate. D-erythro-1-(Imidazol-4-yl)glycerol 3-phosphate <=> 3-(Imidazol-4-yl)-2-oxopropyl phosphate + H2O (R03457, EC 4.2.1.19). Catalysed by imidazoleglycerol-phosphate dehydratase: BG87_895.
Step 7: 3-(Imidazol-4-yl)-2-oxopropyl phosphate <=> L-Histidinol phosphate. L-Histidinol phosphate + 2-Oxoglutarate <=> 3-(Imidazol-4-yl)-2-oxopropyl phosphate + L-Glutamate (R03243, EC 2.6.1.9). Catalysed by histidinol-phosphate aminotransferase: hisC (BG87_72), hisC (BG87_894).
Step 8: L-Histidinol phosphate => L-Histidinol. Reaction R03013. No gene is listed for this step.
Step 9: L-Histidinol => L-Histidinal. L-Histidinol + NAD+ <=> L-Histidinal + NADH + H+ (R03012, EC 1.1.1.23). Catalysed by histidinol dehydrogenase: hisD (BG87_893).
Step 10: L-Histidinal => L-Histidine. L-Histidinal + H2O + NAD+ <=> L-Histidine + NADH + H+ (R01163, EC 1.1.1.23). Catalysed by histidinol dehydrogenase: hisD.

## Histidine degradation, histidine => N-formiminoglutamate => glutamate (module M00045, complete in this genome)
Step 1: L-Histidine => Urocanate. L-Histidine <=> Urocanate + Ammonia (R01168, EC 4.3.1.3). Catalysed by histidine ammonia-lyase: hutH (BG87_1725).
Step 2: Urocanate => 4-Imidazolone-5-propanoate. 4-Imidazolone-5-propanoate <=> Urocanate + H2O (R02914, EC 4.2.1.49). Catalysed by urocanate hydratase: hutU (BG87_1727).
Step 3: 4-Imidazolone-5-propanoate => N-Formimino-L-glutamate. 4-Imidazolone-5-propanoate + H2O <=> N-Formimino-L-glutamate (R02288, EC 3.5.2.7). Catalysed by imidazolonepropionase: hutI (BG87_1729).
Step 4: N-Formimino-L-glutamate => N-Formyl-L-glutamate. N-Formimino-L-glutamate + H2O <=> N-Formyl-L-glutamate + Ammonia (R02286, EC 3.5.3.13). Catalysed by formimidoylglutamate deiminase: hutF (BG87_1730).
Step 5: N-Formyl-L-glutamate => L-Glutamate. N-Formyl-L-glutamate + H2O <=> Formate + L-Glutamate (R00525, EC 3.5.1.68). Catalysed by N-formylglutamate deformylase: hutG (BG87_1731).

## Further reactions
  L-Glutamate + L-Cysteine => gamma-L-Glutamyl-L-cysteine. ATP + L-Glutamate + L-Cysteine <=> ADP + Orthophosphate + gamma-L-Glutamyl-L-cysteine (R00894, EC 6.3.2.2). Catalysed by glutamate---cysteine ligase: gshA (BG87_134), gshA (BG87_457).
  L-Histidine => Hercynine. L-Histidine + 3 S-Adenosyl-L-methionine + H+ <=> Hercynine + 3 S-Adenosyl-L-homocysteine (R01169, EC 2.1.1.44). Catalysed by L-histidine Nalpha-methyltransferase: egtD (BG87_4458).
  Imidazole-4-acetaldehyde => Imidazole-4-acetate. Imidazole-4-acetaldehyde + NAD+ + H2O <=> Imidazole-4-acetate + NADH + H+ (R04065, EC 1.2.1.3). Catalysed by aldehyde dehydrogenase (NAD+): BG87_2171, BG87_3021.

## Modules complete in this genome
  Histidine biosynthesis, PRPP => histidine (M00026)
  Histidine degradation, histidine => N-formiminoglutamate => glutamate (M00045)
